Citrate cycle (TCA cycle) in Comamonas terrae
Subsystem of 673548.0 (lanl/friendlyNets), a genome-scale metabolic model of Comamonas terrae. It holds 12 reactions and 15 genes.
The model file names no subsystems; reactions are grouped by the subsystem or pathway that their identifiers have in BiGG, VMH, KEGG or MetaCyc, so a group may be only a fragment of its pathway.

reaction | equation | compartment | EC | gene rule | PMID
rxn00250_c0: Pyruvate:carbon-dioxide ligase (ADP-forming) | ATP + Pyruvate + H2CO3 → ADP + Phosphate + Oxaloacetate + H+ | cytosol | 6.4.1.1 | Cte04_RS02775 [WP_066471317.1] or Cte04_RS01115 [WP_066470347.1] or Cte04_RS10390 [WP_066476316.1] | -
rxn00248_c0: (S)-malate:NAD+ oxidoreductase | L-Malate + NAD ⇌ NADH + Oxaloacetate + H+ | cytosol | 1.1.1.299, 1.1.1.37 | Cte04_RS17395 [WP_066481187.1] | -
rxn00256_c0: acetyl-CoA:oxaloacetate C-acetyltransferase (thioester-hydrolysing) | H2O + Acetyl-CoA + Oxaloacetate → CoA + H+ + Citrate | cytosol | 2.3.3.1, 2.3.3.16, 2.3.3.3 | Cte04_RS17360 [WP_066481157.1] | -
rxn00974_c0: citrate hydro-lyase (cis-aconitate-forming) | Citrate ⇌ H2O + cis-Aconitate | cytosol | 4.2.1.3, 4.2.1.4 | Cte04_RS17470 [WP_066481238.1] or acnB [WP_066481209.1] | -
rxn01388_c0: isocitrate hydro-lyase (cis-aconitate-forming) | Isocitrate ⇌ cis-Aconitate + H2O | cytosol | 4.2.1.3 | Cte04_RS17470 [WP_066481238.1] or acnB [WP_066481209.1] | -
rxn00285_c0: Succinate:CoA ligase (ADP-forming) | ATP + CoA + Succinate → ADP + Phosphate + Succinyl-CoA | cytosol | 6.2.1.5 | sucD [WP_066474198.1] and sucC [WP_066474196.1] | -
rxn01872_c0: succinyl-CoA:enzyme N6-(dihydrolipoyl)lysine S-succinyltransferase | Succinyl-CoA + Dihydrolipoamide ⇌ CoA + S-Succinyldihydrolipoamide | cytosol | 2.3.1.61 | odhB [WP_066480744.1] | -
rxn02376_c0: 3-Carboxy-1-hydroxypropyl-ThPP:lipoamde | 3-Carboxy-1-hydroxypropyl-ThPP + Lipoamide ⇌ S-Succinyldihydrolipoamide + TPP | cytosol | 1.2.4.2 | Cte04_RS16615 [WP_066480747.1] | -
rxn00441_c0: 2-Oxoglutarate:Thiamin diphosphate 2-oxidoreductase(decarboxylating | 2-Oxoglutarate + TPP + H+ → CO2 + 3-Carboxy-1-hydroxypropyl-ThPP | cytosol | 1.2.4.2 | Cte04_RS16615 [WP_066480747.1] | -
rxn00799_c0: (S)-malate hydro-lyase (fumarate-forming) | L-Malate ⇌ H2O + Fumarate | cytosol | 4.2.1.2 | Cte04_RS18240 [WP_066481969.1] or fumC [WP_066481968.1] | -
rxn01387_c0: Isocitrate:NADP+ oxidoreductase (decarboxylating) | NADP + Isocitrate ⇌ NADPH + H+ + Oxalosuccinate | cytosol | 1.1.1.42 | icd [WP_066469992.1] or Cte04_RS00470 [WP_066470008.1] | -
rxn00199_c0: oxalosuccinate carboxy-lyase (2-oxoglutarate-forming) | Oxalosuccinate + H+ → 2-Oxoglutarate + CO2 | cytosol | 1.1.1.42, 4.1.1.- | icd [WP_066469992.1] or Cte04_RS00470 [WP_066470008.1] | -

Genes: icd, Cte04_RS00470, Cte04_RS16615, Cte04_RS02775, Cte04_RS01115, Cte04_RS10390, odhB, Cte04_RS17395, sucD, sucC, Cte04_RS18240, fumC, Cte04_RS17470, acnB, Cte04_RS17360